A KEGG organism pathway
Organism: Staphylococcus aureus subsp. aureus TW20 (MRSA) (Prokaryotes > Bacteria > Bacilli > Staphylococcus)
Genes are placed on KEGG's reference pathway by orthology. The organism may not use every step.

## Reactions
- L-Selenocysteine => L-Alanine + Hydrogen selenide. L-Selenocysteine + Reduced acceptor <=> Hydrogen selenide + L-Alanine + Acceptor (R03599, EC 4.4.1.16). Catalysed by cysteine desulfurase / selenocysteine lyase: csdB (SATW20_09160).
- L-Selenocysteine => L-Selenocystathionine. O-Phosphorylhomoserine + L-Selenocysteine <=> L-Selenocystathionine + Orthophosphate (R04944, EC 2.5.1.48). Catalysed by cystathionine gamma-synthase: SATW20_04270.
- L-Selenocystathionine => Selenohomocysteine. L-Selenocystathionine + H2O <=> Selenohomocysteine + Ammonia + Pyruvate (R04941, EC 4.4.1.13). Catalysed by cysteine-S-conjugate beta-lyase: SATW20_04260.
- Selenohomocysteine => L-Selenomethionine. Selenohomocysteine + 5-Methyltetrahydropteroyltri-L-glutamate <=> L-Selenomethionine + Tetrahydropteroyltri-L-glutamate (R09365, EC 2.1.1.13, 2.1.1.14). Catalysed by 5-methyltetrahydropteroyltriglutamate--homocysteine methyltransferase: metE (SATW20_04240); methionine synthase / methylenetetrahydrofolate reductase (NADH): SATW20_04250.
- L-Selenomethionine => Selenomethionyl-tRNA(Met). ATP + L-Selenomethionine + tRNA(Met) <=> AMP + Diphosphate + Selenomethionyl-tRNA(Met) (R04773, EC 6.1.1.10). Catalysed by methionyl-tRNA synthetase: metG (SATW20_05580).
- L-Selenocysteine => L-Selenocystathionine. O-Succinyl-L-homoserine + L-Selenocysteine <=> L-Selenocystathionine + Succinate (R04946, EC 2.5.1.48). Catalysed by cystathionine gamma-synthase: SATW20_04270.
- Selenite => Hydrogen selenide. Hydrogen selenide + 3 NADP+ + 3 H2O <=> Selenite + 3 NADPH + 5 H+ (R03596, EC 1.8.1.9). Catalysed by thioredoxin reductase (NADPH): trxB (SATW20_08390).
- Methylselenic acid => Methaneselenol. 2 NADPH + 2 H+ + Methylselenic acid <=> 2 NADP+ + 2 H2O + Methaneselenol (R09372, EC 1.8.1.9). Catalysed by thioredoxin reductase (NADPH): trxB.

This pathway is Selenocompound metabolism - Staphylococcus aureus subsp. aureus TW20 (MRSA).
KEGG pathway suw00450
Class: Metabolism > Metabolism of other amino acids
